Reactions with no subsystem in an organism or community that the file does not name (part 1 of 3)
Subsystem of bin_004 (David-Lee86/min-com-choc), a genome-scale metabolic model of an organism or community that the file does not name. It holds 478 reactions and 365 genes.

1. CPO (CHLORIDE-PEROXIDASE-RXN)
   an organic molecule + chloride + hydrogen peroxide + H+ => an organochlorine compound + 2 H2O  (cytosol)
   Genes: (bin_004_contig1_201777_202232_+) or (bin_004_contig1_202229_202564_+)

2. RXN-20459
   S-adenosyl-L-methionine <=> (R)-S-adenosyl-L-methionine  (cytosol)

3. GTP:uridine 5'-phosphotransferase (URKI-RXN)
   uridine + GTP => H+ + UMP + GDP  (cytosol)
   Genes: (bin_004_contig1_152986_153615_+) or (bin_004_contig3_160129_160773_+)

4. RXN-11347
   UDP-N-acetyl-α-D-muramoyl-L-alanyl-γ-D-glutamyl-L-lysyl-D-alanine + di-trans,octa-cis-undecaprenyl phosphate <=> Und-PP-Mur2Ac-L-Ala-γ-D-Glu-L-Lys-D-Ala + UMP  (cytosol)
   Genes: bin_004_contig1_76994_77917_+

5. RXN-11346
   Und-PP-Mur2Ac-L-Ala-γ-D-Glu-L-Lys-D-Ala + UDP-N-acetyl-α-D-glucosamine <=> H+ + Und-PP-β-D-GlcNAc-(1→4)-Mur2Ac-L-Ala-γ-D-Glu-L-Lys-D-Ala + UDP  (cytosol)
   Genes: (bin_004_contig1_80228_80479_+) or (bin_004_contig1_79389_80216_+)

6. MraY transferase (RXN-8975)
   UDP-N-acetyl-α-D-muramoyl-L-alanyl-γ-D-glutamyl-L-lysyl-D-alanyl-D-alanine + di-trans,octa-cis-undecaprenyl phosphate <=> Und-PP-Mur2Ac-L-Ala-γ-D-Glu-L-Lys-D-Ala-D-Ala + UMP  (cytosol)
   Genes: bin_004_contig1_76994_77917_+

7. MurG transferase (RXN-8976)
   Und-PP-Mur2Ac-L-Ala-γ-D-Glu-L-Lys-D-Ala-D-Ala + UDP-N-acetyl-α-D-glucosamine <=> H+ + Und-PP-β-D-GlcNAc-(1->4)-MurNAc-L-Ala-γ-D-Glu-L-Lys-D-Ala-D-Ala + UDP  (cytosol)
   Genes: (bin_004_contig1_80228_80479_+) or (bin_004_contig1_79389_80216_+)

8. GTP:cytidine 5'-phosphotransferase (CYTIDINEKIN-RXN)
   cytidine + GTP => H+ + CMP + GDP  (cytosol)
   Genes: (bin_004_contig1_152986_153615_+) or (bin_004_contig3_160129_160773_+)

9. RXN-16759
   an apo-[LYS2 L-2-aminoadipyl-carrier-protein] + CoA => adenosine 3',5'-bisphosphate + a holo-[LYS2 L-2-aminoadipyl-carrier-protein] + H+  (cytosol)
   Genes: bin_004_contig5_65737_66138_-

10. RXN-15889
   an apo-[EntF L-seryl-carrier protein] + CoA <=> a holo-[EntF L-seryl-carrier protein] + adenosine 3',5'-bisphosphate + H+  (cytosol)
   Genes: bin_004_contig5_65737_66138_-

11. RXN-10994
   an apo-[VibB aryl-carrier protein] + CoA <=> a holo-[VibB aryl-carrier protein] + adenosine 3',5'-bisphosphate + H+  (cytosol)
   Genes: bin_004_contig5_65737_66138_-

12. RXN-10674
   an apo-AsbD acyl-carrier protein + CoA <=> adenosine 3',5'-bisphosphate + a holo-[AsbD acyl-carrier protein] + H+  (cytosol)
   Genes: bin_004_contig5_65737_66138_-

13. Adenosine 3',5'-bisphosphate 3'(2')-phosphohydrolase (325-BISPHOSPHATE-NUCLEOTIDASE-RXN)
   adenosine 3',5'-bisphosphate + H2O => phosphate + AMP  (cytosol)
   Genes: bin_004_contig1_34044_35009_+

14. Orthophosphate-ABC transport (ABC-27-RXN)
   ATP [cytosol] + phosphate [extracellular] + H2O [cytosol] => ADP [cytosol] + 2 phosphate [cytosol] + H+ [cytosol]
   Genes: (bin_004_contig1_19822_20664_+) or (bin_004_contig1_20661_21428_+)

15. RXN-22326
   arsenate [extracellular] + ATP [cytosol] + H2O [cytosol] => arsenate [cytosol] + ADP [cytosol] + phosphate [cytosol] + H+ [cytosol]
   Genes: (bin_004_contig1_19822_20664_+) or (bin_004_contig1_20661_21428_+)

16. RXN0-6372
   D-glucono-1,5-lactone [extracellular] + 2 e- [cytosol] + 2 H+ [extracellular] => D-glucopyranose [extracellular]

17. RXN0-5244 (TRANS-RXN0-237)
   a ubiquinone [cytosol] + 2 H+ [extracellular] + 2 e- [cytosol] => a ubiquinol [cytosol]

18. NADH dehydrogenase (ubiquinone-8 ) (NADH-DEHYDROG-A-RXN)
   5 H+ [cytosol] + NADH [cytosol] + a ubiquinone [cytosol] <=> 4 H+ [extracellular] + NAD+ [cytosol] + a ubiquinol [cytosol]
   Genes: bin_004_contig6_150316_151503_+

19. S-adenosyl-L-methionine:tRNA1Val (adenine37-N6)-methyltransferase (RXN-12480)
   S-adenosyl-L-methionine + adenine37 in tRNA1val => S-adenosyl-L-homocysteine + an N6-methyladenine37 in tRNA1val + H+  (cytosol)
   Genes: bin_004_contig2_39669_40433_-

20. S-Adenosyl-L-homocysteine homocysteinylribohydrolase (ADENOSYLHOMOCYSTEINE-NUCLEOSIDASE-RXN)
   S-adenosyl-L-homocysteine + H2O <=> S-ribosyl-L-homocysteine + adenine  (cytosol)
   Genes: bin_004_contig2_86513_87100_-

21. Deamino-NAD+:ammonia ligase (AMP-forming) (NAD-SYNTH-NH3-RXN)
   ammonium + ATP + nicotinate adenine dinucleotide => H+ + AMP + diphosphate + NAD+  (cytosol)
   Genes: bin_004_contig3_92418_93239_-

22. RXN-16938
   peptidoglycan dimer with pentapeptide stems (meso-diaminopimelate containing) + H2O => peptidoglycan dimer with a single pentapeptide stem (meso-diaminopimelate containing) + L-alanyl-γ-D-glutamyl-meso-2,6-diaminopimeloyl-D-alanyl-D-alanine  (cytosol)
   Genes: (bin_004_contig2_4583_4759_+) or (bin_004_contig2_3891_4523_+)

23. S-adenosyl-L-methionine:tRNA (adenine22-N1)-methyltransferase (RXN-12472)
   S-adenosyl-L-methionine + an adenine22 in tRNA => N1-methyladenine22 in tRNA + S-adenosyl-L-homocysteine + H+  (cytosol)
   Genes: bin_004_contig1_447496_448206_-

24. RXN-15137
   L-selenocystathionine => 2-aminoprop-2-enoate + seleno-L-homocysteine  (cytosol)

25. 2-Aminoacrylate aminohydrolase (RXN-8899)
   2-aminoprop-2-enoate + H2O => pyruvate + ammonium  (cytosol)

26. Pyruvate:oxygen 2-oxidoreductase (phosphorylating) (1.2.3.3-RXN)
   H+ + pyruvate + phosphate + dioxygen => acetyl phosphate + CO2 + hydrogen peroxide  (cytosol)
   Genes: bin_004_contig1_429233_430996_-

27. D-fructose-6-phosphate D-erythrose-4-phosphate-lyase (adding phosphate, acetyl-phosphate-forming) (FRUCTOSE-6-PHOSPHATE-PHOSPHOKETOLASE-RXN)
   phosphate + β-D-fructofuranose 6-phosphate <=> H2O + D-erythrose 4-phosphate + acetyl phosphate  (cytosol)
   Genes: bin_004_contig4_38675_41227_-

28. RXN-22715
   D-erythrose 4-phosphate <=> D-threose 4-phosphate  (cytosol)
   Genes: bin_004_contig1_67769_68425_+

29. 2-aceto-2-hydroxy-butyrate synthase (ACETOOHBUTSYN-RXN)
   H+ + pyruvate + 2-oxobutanoate <=> (S)-2-aceto-2-hydroxybutanoate + CO2  (cytosol)
   Genes: bin_004_contig1_367007_368686_+

30. RXN-15582
   an L-cysteine-S-conjugate <=> a thiol + 2-aminoprop-2-enoate  (cytosol)

31. RXN-12730
   seleno-L-homocysteine + 5-methyltetrahydropteroyl tri-L-glutamate => L-selenomethionine + tetrahydropteroyl tri-L-glutamate  (cytosol)
   Genes: (bin_004_contig5_143137_143748_+) or (bin_004_contig5_142619_143140_+)

32. (S)-malate:NAD+ oxidoreductase (MALATE-DEH-RXN)
   (S)-malate + NAD+ <=> oxaloacetate + NADH + H+  (cytosol)

33. (3S)-Citryl-CoA oxaloacetate-lyase (RXN-7929)
   (3S)-citryl-CoA <=> oxaloacetate + acetyl-CoA  (cytosol)
   Genes: bin_004_contig1_197767_198678_+

34. Acetyl-CoA:citrate CoA-transferase (2.8.3.10-RXN)
   acetyl-CoA + citrate <=> acetate + (3S)-citryl-CoA  (cytosol)
   Genes: bin_004_contig1_198668_200206_+

35. RXN-22319
   acetic acid <=> acetate + H+  (cytosol)

36. N-acetylglucosamine-6-phosphate deacetylase (3.5.1.80-RXN)
   H2O + N-acetyl-D-galactosamine 6-phosphate <=> D-galactosamine 6-phosphate + acetate  (cytosol)
   Genes: (bin_004_contig2_101892_102080_+) or (bin_004_contig2_101225_101788_+) or (bin_004_contig2_102059_102850_+)

37. N6-Acetyl-LL-2,6-diaminoheptanedioate amidohydrolase (N-ACETYLDIAMINOPIMELATE-DEACETYLASE-RXN)
   H2O + N-acetyl-L,L-2,6-diaminopimelate <=> L,L-diaminopimelate + acetate  (cytosol)
   Genes: bin_004_contig1_232674_233663_+

38. acetyl-CoA:phosphinothricin N-acetyltransferase (RXN-9382)
   L-phosphinothricin + acetyl-CoA => H+ + CoA + N-acetylphosphinothricin  (cytosol)
   Genes: (bin_004_contig1_189037_189561_-) or (bin_004_contig3_278471_279067_+)

39. acetyl-CoA:demethylphosphinothricin N-acetyltransferase (RXN-10837)
   demethyl-L-phosphinothricin + acetyl-CoA => H+ + N-acetyldemethyl-L-phosphinothricin + CoA  (cytosol)
   Genes: (bin_004_contig1_189037_189561_-) or (bin_004_contig3_278471_279067_+)

40. serine O-acetyltransferase (SERINE-O-ACETTRAN-RXN)
   L-serine + acetyl-CoA => O-acetyl-L-serine + CoA  (cytosol)
   Genes: bin_004_contig1_418356_418859_-

41. (S)-3-Hydroxy-3-methylglutaryl-CoA acetoacetyl-CoA-lyase (HYDROXYMETHYLGLUTARYL-COA-SYNTHASE-RXN)
   acetoacetyl-CoA + H2O + acetyl-CoA <=> H+ + CoA + (S)-3-hydroxy-3-methylglutaryl-CoA  (cytosol)
   Genes: bin_004_contig2_17516_18679_-

42. acetyl-CoA:ribosomal-protein-L-alanine N-acetyltransferase (2.3.1.128-RXN)
   acetyl-CoA + an N-terminal L-alanyl-[S18 protein of 30S ribosome] => an N-terminal N-acetyl-L-alanyl-[S18 protein of 30S ribosome] + CoA + H+  (cytosol)
   Genes: (bin_004_contig5_50305_50856_-) or (bin_004_contig5_49899_50315_-)

43. RXN-18434
   an N-terminal L-alanyl-[S5 protein of 30S ribosome] + acetyl-CoA => an N-terminal N-acetyl-L-alanyl-[S5 protein of 30S ribosome] + CoA + H+  (cytosol)
   Genes: (bin_004_contig5_50305_50856_-) or (bin_004_contig5_49899_50315_-)

44. Acetyl-CoA:acetyl-CoA C-acetyltransferase (ACETYL-COA-ACETYLTRANSFER-RXN)
   2 acetyl-CoA <=> acetoacetyl-CoA + CoA  (cytosol)
   Genes: bin_004_contig5_128878_130110_-

45. RXN-20155
   a [protein] S-acetyl-L-cysteine + acetyl-CoA <=> acetoacetyl-CoA + a [protein]-L-cysteine  (cytosol)

46. RXN-17633
   methylglyoxal + a [protein]-L-cysteine => an S-(1-hydroxy-2-oxopropyl)-[protein]-L-cysteine  (cytosol)

47. RXN-20154
   acetyl-CoA + a [protein]-L-cysteine <=> a [protein] S-acetyl-L-cysteine + CoA  (cytosol)

48. Acetyl-CoA:carbon-dioxide ligase (ADP-forming) (ACETYL-COA-CARBOXYLTRANSFER-RXN)
   ATP + acetyl-CoA + hydrogencarbonate => ADP + phosphate + malonyl-CoA + H+  (cytosol)
   Genes: (bin_004_contig5_99551_100312_-) or (bin_004_contig5_98754_99551_-) or (bin_004_contig5_100490_101872_-)

49. RXN-20482
   malonyl-CoA + a holo [BryP acyl-carrier protein] => CoA + a malonyl-[BryP acyl-carrier protein]  (cytosol)
   Genes: bin_004_contig5_104911_105852_-

50. RXN-20490
   malonyl-CoA + a holo [PedD acyl-carrier protein] => CoA + a malonyl-[PedD acyl-carrier protein]  (cytosol)
   Genes: bin_004_contig5_104911_105852_-

51. RXN185E-16
   an [MbtD non-ribosomal peptide synthase] + malonyl-CoA => CoA + a malonyl-[MbtD non-ribosomal peptide synthase]  (cytosol)
   Genes: bin_004_contig5_104911_105852_-

52. RXN-20481
   malonyl-CoA + a holo [BryU acyl-carrier protein] => CoA + a malonyl-[BryU acyl-carrier protein]  (cytosol)
   Genes: bin_004_contig5_104911_105852_-

53. RXN-20498
   malonyl-CoA + a holo [PedN acyl-carrier protein] => CoA + a malonyl[PedN acyl-carrier protein]  (cytosol)
   Genes: bin_004_contig5_104911_105852_-

54. spermidine N8-acetyltransferase (RXN0-7165)
   acetyl-CoA + spermidine <=> N8-acetylspermidine + H+ + CoA  (cytosol)
   Genes: (bin_004_contig6_73256_73816_+) or (bin_004_contig4_52534_53052_-)

55. Spermidine acetyltransferase (SPERMACTRAN-RXN)
   acetyl-CoA + spermidine <=> N1-acetylspermidine + H+ + CoA  (cytosol)
   Genes: (bin_004_contig6_73256_73816_+) or (bin_004_contig4_52534_53052_-)

56. RXN-19536
   acetyl-CoA + propane-1,3-diamine => N-(3-aminopropyl)acetamide + CoA + H+  (cytosol)
   Genes: (bin_004_contig6_73256_73816_+) or (bin_004_contig4_52534_53052_-)

57. acetyl-CoA:alkane-alpha,omega-diamine N-acetyltransferase (DIAMACTRANS-RXN)
   acetyl-CoA + an aliphatic α,ω-diamine => N-acetyl-diamine + CoA + H+  (cytosol)
   Genes: (bin_004_contig6_73256_73816_+) or (bin_004_contig4_52534_53052_-)

58. diamine transaminase (RXN-9939)
   acetyl-CoA + spermine <=> N1-acetylspermine + CoA + H+  (cytosol)
   Genes: (bin_004_contig6_73256_73816_+) or (bin_004_contig4_52534_53052_-)

59. Acetyl-CoA:alkane-alpha,omega-diamine N-acetyltransferase (RXN-0)
   acetyl-CoA + putrescine => N-acetylputrescine + CoA + H+  (cytosol)
   Genes: (bin_004_contig6_73256_73816_+) or (bin_004_contig4_52534_53052_-)

60. Acetyl-CoA:acetyl-CoA C-acetyltransferase (RXN-12565)
   butanoyl-CoA + acetyl-CoA <=> 3-oxohexanoyl-CoA + CoA  (cytosol)
   Genes: bin_004_contig5_128878_130110_-

61. Acetyl-CoA:L-2,3,4,5-tetrahydrodipicolinate N2-acetyltransferase (2.3.1.89-RXN)
   acetyl-CoA + (S)-2,3,4,5-tetrahydrodipicolinate + H2O <=> CoA + L-2-acetamido-6-oxoheptanedioate  (cytosol)
   Genes: bin_004_contig1_231789_232355_+

62. RXN0-6948
   L-methionine + acetyl-CoA => N-acetyl-L-methionine + CoA + H+  (cytosol)
   Genes: bin_004_contig6_127762_128949_+

63. RXN-12561
   propanoyl-CoA + acetyl-CoA <=> 3-oxopentanoyl-CoA + CoA  (cytosol)
   Genes: bin_004_contig5_128878_130110_-

64. Oxaloacetate carboxy-lyase (OXALODECARB-RXN)
   oxaloacetate + H+ => pyruvate + CO2  (cytosol)

65. L-Aspartate:2-oxoglutarate aminotransferase (RXN-13697)
   L-aspartate + 2-oxoglutarate <=> oxaloacetate + L-glutamate  (cytosol)
   Genes: bin_004_contig1_237419_238528_+

66. 3-O-phospho-L-serine:2-oxoglutarate aminotransferase (PSERTRANSAMPYR-RXN)
   4-phosphooxy-L-threonine + 2-oxoglutarate <=> (3R)-3-hydroxy-2-oxo-4 phosphooxybutanoate + L-glutamate  (cytosol)
   Genes: (bin_004_contig1_109041_109724_+) or (bin_004_contig1_109754_110167_+)

67. L-Leucine:2-oxoglutarate aminotransferase (BRANCHED-CHAINAMINOTRANSFERLEU-RXN)
   L-leucine + 2-oxoglutarate <=> L-glutamate + 4-methyl-2-oxopentanoate  (cytosol)
   Genes: bin_004_contig2_113183_114157_+

68. L-Isoleucine:2-oxoglutarate aminotransferase (BRANCHED-CHAINAMINOTRANSFERILEU-RXN)
   L-isoleucine + 2-oxoglutarate <=> L-glutamate + (3S)-3-methyl-2-oxopentanoate  (cytosol)
   Genes: bin_004_contig2_113183_114157_+

69. L-Valine:2-oxoglutarate aminotransferase (BRANCHED-CHAINAMINOTRANSFERVAL-RXN)
   L-valine + 2-oxoglutarate <=> L-glutamate + 3-methyl-2-oxobutanoate  (cytosol)
   Genes: bin_004_contig2_113183_114157_+

70. RXN-16201
   γ-L-glutamyl-(S)-methyl-L-cysteine + H2O <=> L-glutamate + S-methyl-L-cysteine  (cytosol)
   Genes: bin_004_contig3_216405_217478_+

71. RXN-6341
   a (6S)-5-formyltetrahydrofolate + L-glutamate + ATP => a (6S)-5-formyltetrahydrofolate + ADP + phosphate  (cytosol)
   Genes: bin_004_contig6_37047_38261_-

72. RXN2DNV-43
   L-glutamate + tetrahydropteroate + ATP => 5,6,7,8-tetrahydrofolate + phosphate + ADP + H+  (cytosol)
   Genes: bin_004_contig6_37047_38261_-

73. L-Tryptophan:2-oxoglutarate aminotransferase (TRYPTOPHAN-AMINOTRANSFERASE-RXN)
   L-tryptophan + 2-oxoglutarate <=> (indol-3-yl)pyruvate + L-glutamate  (cytosol)
   Genes: bin_004_contig1_237419_238528_+

74. L-Phenylalanine:2-oxoglutarate aminotransferase (RXN-10814)
   L-phenylalanine + 2-oxoglutarate <=> 3-phenyl-2-oxopropanoate + L-glutamate  (cytosol)
   Genes: bin_004_contig1_237419_238528_+

75. L-Cysteate:2-oxoglutarate aminotransferase (RXN-11737)
   L-cysteate + 2-oxoglutarate <=> 3-sulfopyruvate + L-glutamate  (cytosol)
   Genes: bin_004_contig1_237419_238528_+

76. L-glutamate:tRNAGlx ligase (AMP-forming) (6.1.1.24-RXN)
   a tRNAGlx + L-glutamate + ATP => an L-glutamyl-[tRNAGlx] + diphosphate + AMP  (cytosol)
   Genes: bin_004_contig4_4893_6389_-

77. Phenylpyruvate keto-enol-isomerase (PHENYLPYRUVATE-TAUTOMERASE-RXN)
   3-phenyl-2-oxopropanoate <=> enol-phenylpyruvate  (cytosol)

78. N-acetylmuramic acid L-alanine amidase (RXN0-5225)
   GlcNAc-1,6-anhMurNAc-L-Ala-γ-D-Glu-DAP-D-Ala + H2O <=> N-acetyl-β-D-glucosamine-1,6-anhydro-N-acetyl-β-D-muramate + L-alanyl-γ-D-glutamyl-meso-2,6-diaminopimeloyl-D-alanine  (cytosol)
   Genes: (bin_004_contig2_4583_4759_+) or (bin_004_contig2_3891_4523_+)

79. L-lysyl-D-alanine carboxypeptidase (RXN0-5227)
   L-alanyl-γ-D-glutamyl-meso-2,6-diaminopimeloyl-D-alanine + H2O => L-alanyl-γ-D-glutamyl-meso-diaminopimelate + D-alanine  (cytosol)
   Genes: bin_004_contig5_163212_163694_-

80. RXN-18014
   ATP + D-alanine + a holo [D-alanyl carrier protein] => a D-alanyl-[D-alanyl carrier protein] + AMP + diphosphate  (cytosol)
   Genes: (bin_004_contig5_67498_67734_-) or (bin_004_contig5_68953_70482_-)

81. RXN-18011
   D-alanine + ATP + H+ => (D-alanyl)adenylate + diphosphate  (cytosol)

82. RXN-18012
   a holo [D-alanyl carrier protein] + (D-alanyl)adenylate => a D-alanyl-[D-alanyl carrier protein] + AMP + H+  (cytosol)

83. RXN-19477
   an apo [peptidyl-carrier protein] + CoA => adenosine 3',5'-bisphosphate + a holo [peptidyl-carrier protein] + H+  (cytosol)
   Genes: bin_004_contig5_65737_66138_-

84. RXN-22497
   2-amino-2'-deoxy-N6-[(2S)-succino]adenylate => dZMP + fumarate  (cytosol)
   Genes: bin_004_contig1_351509_352807_+

85. RXN-22498
   ATP + dZMP => ADP + dZDP  (cytosol)
   Genes: (bin_004_contig5_3329_3892_-) or (bin_004_contig6_4216_4695_-)

86. RXN-22643
   glutathione + fumarate => S-(2-succinyl)-glutathione  (cytosol)

87. RXN-22606
   L-cysteine + fumarate => S-(2-succinyl)-L-cysteine  (cytosol)

88. RXN-22
   canavaninosuccinate <=> L-canavanine + fumarate  (cytosol)
   Genes: (bin_004_contig4_71941_72345_-) or (bin_004_contig4_72360_72845_-) or (bin_004_contig4_72905_73270_-)

89. RXN-19555
   S-(4-hydroxy-2-methylpentan-2-yl)-L-cysteine => 2-aminoprop-2-enoate + 4-methyl-4-sulfanylpentan-2-ol  (cytosol)

90. alanine-phenylalanine-proline arylamidase (3.4.11.4-RXN)
   a tripeptide + H2O => a proteinogenic amino acid + a dipeptide  (cytosol)
   Genes: bin_004_contig1_445474_446709_-

91. L-asparagine:2-oxo-acid aminotransferase (2.6.1.14-RXN)
   a 2-oxo carboxylate + L-asparagine <=> 2-oxosuccinamate + a proteinogenic amino acid  (cytosol)
   Genes: bin_004_contig1_237419_238528_+

92. RXN-19493
   an apo-[aryl-carrier protein] + CoA => adenosine 3',5'-bisphosphate + a holo-[aryl-carrier protein] + H+  (cytosol)
   Genes: bin_004_contig5_65737_66138_-

93. ENTDB-RXN
   an apo-[EntB aryl-carrier protein] + CoA => a holo-[EntB aryl-carrier protein] + adenosine 3',5'-bisphosphate + H+  (cytosol)
   Genes: bin_004_contig5_65737_66138_-

94. RXN-14267
   N-acetyl-α-D-muramoyl-L-alanine(1-) + H2O => N-acetyl-D-muramate + L-alanine  (cytosol)
   Genes: (bin_004_contig2_4583_4759_+) or (bin_004_contig2_3891_4523_+)

95. IscS (RXN0-308)
   L-cysteine + an [L-cysteine desulfurase]-L-cysteine <=> L-alanine + an [L-cysteine desulfurase]-S-sulfanyl-L-cysteine  (cytosol)

96. RXN-12621
   an [L-cysteine desulfurase]-S-sulfanyl-L-cysteine + a carboxy-adenylated-[ThiS sulfur-carrier protein] + a reduced two electron carrier <=> a thiocarboxylated-[ThiS sulfur-carrier protein] + an [L-cysteine desulfurase]-L-cysteine + AMP + an oxidized electron carrier + 2 H+  (cytosol)

97. RXN-10851
   2 S-sulfanylglutathione + a reduced two electron carrier <=> bisorganyltrisulfane + hydrogen sulfide + an oxidized electron carrier  (cytosol)

98. ascorbate oxidase (RXN-10981)
   an oxidized electron carrier + 2 L-ascorbate + 2 H+ => a reduced two electron carrier + 2 monodehydroascorbate radical  (cytosol)

99. rxn02280 (RXN-3523)
   2 monodehydroascorbate radical => L-ascorbate + dehydroascorbate + 2 H+  (cytosol)

100. L-ascorbate peroxidase (RXN-3521)
   2 L-ascorbate + hydrogen peroxide + 2 H+ => 2 monodehydroascorbate radical + 2 H2O  (cytosol)

101. RXN-12862
   dehydroascorbate + H2O + H+ => dehydroascorbate (bicyclic form)  (cytosol)

102. dehydroascorbate hydrolase (RXN-12861)
   dehydroascorbate (bicyclic form) => 2,3-didehydro-L-gulonate + H+  (cytosol)

103. RXN-20037
   L-cysteine + a carboxy-adenylated-[ThiS sulfur-carrier protein] + a reduced two electron carrier => L-alanine + a thiocarboxylated-[ThiS sulfur-carrier protein] + AMP + an oxidized electron carrier + 2 H+  (cytosol)
   Genes: bin_004_contig3_99764_100912_+

104. RXN-15348
   S-sulfanylglutathione + glutathione <=> hydrogen sulfide + glutathione disulfide  (cytosol)

105. RXN-22286
   hydrosulfide + H+ <=> hydrogen sulfide  (cytosol)

106. RXN-12587
   an [L-cysteine desulfurase]-S-sulfanyl-L-cysteine + an unsulfurated <=> an [L-cysteine desulfurase]-L-cysteine + a sulfurated  (cytosol)

107. RXN-14382
   an [L-cysteine desulfurase]-S-sulfanyl-L-cysteine + a [ThiI sulfur-carrier protein]-L-cysteine <=> an [L-cysteine desulfurase]-L-cysteine + a [ThiI sulfur-carrier protein]-S-sulfanyl-L-cysteine  (cytosol)

108. aldose 1-epimerase (RXN-18707)
   an [L-cysteine desulfurase]-S-sulfanyl-L-cysteine + a [TusA]-L-cysteine => an [L-cysteine desulfurase]-L-cysteine + a [TusA sulfur-carrier protein]-S-sulfanyl-L-cysteine  (cytosol)

109. RXN-22697
   an [L-cysteine desulfurase]-S-sulfanyl-L-cysteine + a [molybdopterin synthase sulfurtransferase]-L-cysteine => an [L-cysteine desulfurase]-L-cysteine + a [molybdopterin synthase sulfurtransferase]-S-sulfanyl-L-cysteine  (cytosol)

110. RXN-21565
   an [L-cysteine desulfurase]-S-sulfanyl-L-cysteine + a [bis(guanylyl molybdopterin) cofactor chaperone]-L-cysteine => an [L-cysteine desulfurase]-L-cysteine + a [bis(guanylyl molybdopterin) cofactor chaperone]-S-sulfanyl-L-cysteine  (cytosol)

111. deoxynucleoside kinase (RXN-14093)
   2'-deoxycytidine + ATP => dCMP + ADP + H+  (cytosol)
   Genes: bin_004_contig5_55149_55739_-

112. deoxynucleoside kinase (2.7.1.145-RXN)
   a 2'-deoxyribonucleoside + ATP => a 2'-deoxyribonucleoside 5'-monophosphate + ADP + H+  (cytosol)
   Genes: bin_004_contig5_55149_55739_-

113. ATP:sedoheptulose 7-phosphate (RXN-19915)
   ATP + D-sedoheptulose => ADP + D-sedoheptulose 1-phosphate + H+  (cytosol)
   Genes: bin_004_contig5_169019_169936_-

114. Peptidylproline cis-trans-isomerase (PEPTIDYLPROLYL-ISOMERASE-RXN)
   a [protein]-L-proline (ω = 180) <=> a [protein]-L-proline (ω = 0)  (cytosol)
   Genes: (bin_004_contig6_3290_3868_-) or (bin_004_contig2_73363_74262_+)

115. TEICHOICSYN5-RXN
   UDP-α-D-glucose + (Gro-P)n-Gro-P-ManNAc-GlcNAc-PP-undecaprenol <=> [(2-Glc)-Gro-P]n-Gro-P-ManNAc-GlcNAc-PP-undecaprenol + UDP + H+  (cytosol)
   Genes: (bin_004_contig1_174444_175916_+) or (bin_004_contig1_172898_174442_+) or (bin_004_contig1_171381_172880_+)

116. ATP:undecaprenol phosphotransferase (UNDECAPRENOL-KINASE-RXN)
   di-trans,octa-cis-undecaprenol + ATP => di-trans,octa-cis-undecaprenyl phosphate + ADP + H+  (cytosol)
   Genes: bin_004_contig1_438002_438523_-

117. RXN-22610
   UDP-N-acetyl-α-D-muramoyl-L-alanyl-γ-D-glutamyl-meso-2,6-diaminopimeloyl-D-alanyl-D-lactate + di-trans,octa-cis-undecaprenyl phosphate => Und-PP-Mur2Ac-L-Ala-γ-D-Glu-DAP-D-Ala-D-Lac + UMP  (cytosol)
   Genes: bin_004_contig1_76994_77917_+

118. RXN-22611
   Und-PP-Mur2Ac-L-Ala-γ-D-Glu-DAP-D-Ala-D-Lac + UDP-N-acetyl-α-D-glucosamine => β-D-GlcNAc-(1→4)-Mur2Ac(oyl-L-Ala-γ-D-Glu-DAP-D-Ala-D-Lac)-PP-Und + UDP + H+  (cytosol)
   Genes: (bin_004_contig1_80228_80479_+) or (bin_004_contig1_79389_80216_+)

119. RXN-22613
   β-D-GlcNAc-(1→4)-Mur2Ac(oyl-L-Ala-γ-D-Glu-DAP-D-Ala-D-Lac)-PP-Und + H2O => ditrans,octacis-undecaprenyldiphospho-N-acetyl-(N-acetylglucosaminyl)muramate + L-alanyl-γ-D-glutamyl-meso-2,6-diaminopimeloyl-D-alanyl-D-lactate + H+  (cytosol)
   Genes: (bin_004_contig2_4583_4759_+) or (bin_004_contig2_3891_4523_+)

120. PSUI (TRNA-PSEUDOURIDINE-SYNTHASE-I-RXN)
   a uridine38-40 in tRNA => a pseudouridine38-40 in tRNA  (cytosol)
   Genes: bin_004_contig6_144016_144789_-

121. D-Mannitol-1-phosphate phosphohydrolase (MANNITOL-1-PHOSPHATASE-RXN)
   H2O + D-mannitol 1-phosphate => phosphate + D-mannitol  (cytosol)

122. vectoral H+ export (RXN-13519)
   4 H+ [cytosol] => 4 H+ [extracellular]

123. 7-methylguanine transfer ribonucleate methylase (TRNA-GUANINE-N7--METHYLTRANSFERASE-RXN)
   S-adenosyl-L-methionine + a guanine46 in tRNA => an N7-methylguanine46 in tRNA + S-adenosyl-L-homocysteine  (cytosol)
   Genes: bin_004_contig2_69866_70525_-

124. PFL activase (TDCEACT-RXN)
   S-adenosyl-L-methionine + a [formate C acetyltransferase]-glycine + a reduced flavodoxin => a [formate C acetyltransferase]-glycin -2-yl radical + 5'-deoxyadenosine + L-methionine + a flavodoxin semiquinone + H+  (cytosol)
   Genes: bin_004_contig3_97094_97576_+

125. 5'-deoxyadenosine nuclosidase (RXN0-6550)
   5'-deoxyadenosine + H2O => 5-deoxy-D-ribose + adenine  (cytosol)
   Genes: bin_004_contig2_86513_87100_-

126. RXN0-7187
   L-methionine + hydrogen peroxide => L-methionine-(S)-S-oxide + H2O  (cytosol)

127. RXN0-7188
   L-methionine + hydrogen peroxide => L-methionine-(R)-S-oxide + H2O  (cytosol)

128. L-methionine S-oxide reductase (H2O2) (RXN0-6721)
   L-methionine + hydrogen peroxide => L-methionine S-oxide + H2O  (cytosol)

129. E. coli exonuclease V (RXN0-2605)
   a double stranded DNA + H2O => a 5'-phosphooligonucleotide  (cytosol)
   Genes: (bin_004_contig1_158797_159171_+) or (bin_004_contig1_160882_161346_+) or (bin_004_contig1_159174_160262_+) or (bin_004_contig1_160247_160849_+)

130. RXN-22711
   chorismate + ammonia + H+ => (2S)-2-amino-4-deoxy-chorismate + H2O  (cytosol)

131. RXN-22729
   (2S)-2-amino-4-deoxy-chorismate => anthranilate + pyruvate + H+  (cytosol)

132. RXN-22439
   (2S)-2-amino-4-deoxy-chorismate + ammonia => 4-amino-4-deoxychorismate + ammonia  (cytosol)

133. RXN-17875
   an N-terminal-L-methionyl-glycyl-[protein] + H2O => an N-terminal glycyl-[protein] + L-methionine  (cytosol)
   Genes: bin_004_contig1_155544_156332_+

134. Homocysteine Methyltransferase (MMUM-RXN)
   S-methyl-L-methionine + L-homocysteine => H+ + 2 L-methionine  (cytosol)
   Genes: bin_004_contig5_146870_147784_+

135. RXN-19546
   felinine => 3-methyl-3-sulfanylbutan-1-ol + 2-aminoprop-2-enoate  (cytosol)

136. RXN-17878
   an N-terminal-L-methionyl-L-valyl-[protein] + H2O => an N-terminal L-valyl-[protein] + L-methionine  (cytosol)
   Genes: bin_004_contig1_155544_156332_+

137. Nicotinate D-ribonucleotide:pyrophosphate phosphoribosyltransferase (NICOTINATEPRIBOSYLTRANS-RXN)
   nicotinate + 5-phospho-α-D-ribose 1-diphosphate + ATP + H2O => β-nicotinate D-ribonucleotide + diphosphate + ADP + phosphate  (cytosol)
   Genes: (bin_004_contig3_94429_94698_-) or (bin_004_contig3_93236_94369_-)

138. RXN-17874
   an N-terminal-L-methionyl-L-cysteinyl-[protein] + H2O => an N-terminal L-cysteinyl-[protein] + L-methionine  (cytosol)
   Genes: bin_004_contig1_155544_156332_+

139. RXN-17881
   an N-terminal L-cysteinyl-[protein] + hydrogen peroxide => an N-terminal 3-sulfeno-L-alanyl-[protein] + H2O  (cytosol)

140. RXN-17882
   an N-terminal 3-sulfeno-L-alanyl-[protein] + hydrogen peroxide => an N-terminal 3-sulfino-L-alanyl-[protein] + H2O  (cytosol)

141. RXN-17883
   an N-terminal 3-sulfino-L-alanyl-[protein] + hydrogen peroxide => an N-terminal 3-sulfo-L-alanyl-[protein] + H2O + H+  (cytosol)

142. 3.4.11.2-RXN
   a peptide with an N-terminal L-alanine + H2O => L-alanine + a peptide  (cytosol)
   Genes: bin_004_contig3_87007_89565_+

143. NADH:hydrogen-peroxide oxidoreductase (NADH-PEROXIDASE-RXN)
   H+ + hydrogen peroxide + NADH => 2 H2O + NAD+  (cytosol)
   Genes: bin_004_contig3_81766_83127_+

144. nucleoside-triphosphatase (NUCLEOSIDE-TRIPHOSPHATASE-RXN)
   H2O + a nucleoside triphosphate => phosphate + a nucleoside diphosphate + H+  (cytosol)
   Genes: (bin_004_contig3_112105_112560_+) or (bin_004_contig3_282974_283354_+) or (bin_004_contig3_228552_230492_+) or (bin_004_contig3_227059_228540_+) or (bin_004_contig3_111311_112051_+) or (bin_004_contig1_262807_263727_+) or (bin_004_contig3_282125_282964_+) or (bin_004_contig3_7347_8447_+) or (bin_004_contig5_32242_33192_-) or (bin_004_contig1_49442_50392_+) or (bin_004_contig3_279344_280648_+) or (bin_004_contig5_17732_18682_-) or (bin_004_contig3_280747_281499_+) or (bin_004_contig1_35028_36389_+) or (bin_004_contig1_81306_81443_+) or (bin_004_contig5_31100_32245_-) or (bin_004_contig3_279156_279302_+) or (bin_004_contig3_283534_283776_+) or (bin_004_contig4_42808_44190_-) or (bin_004_contig5_244651_246645_+) or (bin_004_contig6_32298_32798_-) or (bin_004_contig6_38372_39931_-) or (bin_004_contig1_81452_82657_+) or (bin_004_contig1_261407_262777_+) or (bin_004_contig1_437085_437996_-) or (bin_004_contig5_205108_205830_-) or (bin_004_contig5_18654_19010_-) or (bin_004_contig6_24621_25679_-) or (bin_004_contig3_281826_282155_+) or (bin_004_contig5_204776_205003_-) or (bin_004_contig1_449065_449424_-) or (bin_004_contig1_49140_49430_+) or (bin_004_contig1_59192_61615_+) or (bin_004_contig6_6849_9248_-) or (bin_004_contig1_82681_83931_+) or (bin_004_contig1_449442_449909_-)

145. 16S rRNA (uracil1498-N3)-methyltransferase (RXN-11598)
   S-adenosyl-L-methionine + a uracil1498 in 16S rRNA => S-adenosyl-L-homocysteine + an N3-methyluracil1498 in 16S rRNA + H+  (cytosol)
   Genes: bin_004_contig2_20961_21701_-

146. RXN-17877
   an N-terminal-L-methionyl-L-threonyl-[protein] + H2O => an N-terminal L-threonyl-[protein] + L-methionine  (cytosol)
   Genes: bin_004_contig1_155544_156332_+

147. ATP:acetate phosphotransferase (PROPKIN-RXN)
   propanoate + ATP <=> propanoyl phosphate + ADP  (cytosol)
   Genes: bin_004_contig3_70526_71758_+

148. RXN-17873
   an N-terminal-L-methionyl-L-alanyl-[protein] + H2O => an N-terminal L-alanyl-[protein] + L-methionine  (cytosol)
   Genes: bin_004_contig1_155544_156332_+

149. modification methylase (2.1.1.72-RXN)
   S-adenosyl-L-methionine + an adenine in DNA => S-adenosyl-L-homocysteine + an N6-methyladenine in DNA + H+  (cytosol)
   Genes: (bin_004_contig3_69478_70482_+) or (bin_004_contig6_119015_120040_-) or (bin_004_contig6_118531_118818_-)

150. ATP:ATP adenylyltransferase (cyclizing) (RXN-14338)
   2 ATP => 2 diphosphate + cyclic di-3',5'-adenylate  (cytosol)
   Genes: (bin_004_contig2_153664_154260_-) or (bin_004_contig2_153347_153616_-)

151. L-methionine aminopeptidase (3.4.11.18-RXN)
   a peptide with an N-terminal L-methionine + H2O => L-methionine + a peptide  (cytosol)
   Genes: bin_004_contig1_155544_156332_+

152. dTDPglucose 4,6-hydro-lyase (DTDPGLUCDEHYDRAT-RXN)
   dTDP-α-D-glucose <=> H2O + dTDP-4-dehydro-6-deoxy-α-D-glucopyranose  (cytosol)
   Genes: bin_004_contig1_413499_414521_-

153. RXN-22388
   dihydrogen phosphate <=> phosphate + H+  (cytosol)

154. endopeptidase (RXN0-5195)
   a protein + H2O => 2 a peptide + 2 H+  (cytosol)
   Genes: (bin_004_contig1_153965_155047_+) or (bin_004_contig3_11057_12139_+) or (bin_004_contig6_50565_52349_-)

155. oligosaccharide glycerophosphotransferase (PGLYCEROLTRANSI-RXN)
   a phosphatidylglycerol + an osmoregulated periplasmic glucan <=> an osmoregulated periplasmic glucan with phosphoglycerol substituent + a 1,2-diacyl-sn-glycerol + H+  (cytosol)
   Genes: (bin_004_contig4_113291_115471_-) or (bin_004_contig3_55972_58086_+)

156. 1,2-diacylglycerol kinase (ambiguous) (DIACYLGLYKIN-RXN)
   ATP + a 1,2-diacyl-sn-glycerol => H+ + a phosphatidate + ADP  (cytosol)
   Genes: (bin_004_contig1_438002_438523_-) or (bin_004_contig3_275965_277029_+)

157. RXN-17876
   an N-terminal-L-methionyl-L-seryl-[protein] + H2O => an N-terminal L-seryl-[protein] + L-methionine  (cytosol)
   Genes: bin_004_contig1_155544_156332_+

158. LexA repressor (3.4.21.88-RXN)
   H2O + repressor LexA => cleaved repressor LexA  (cytosol)
   Genes: (bin_004_contig3_117365_118045_-) or (bin_004_contig2_41617_42252_+) or (bin_004_contig1_123653_124321_-)

159. RXN-14461
   FAD + a [protein]-L-threonine => a [protein]-FMN-L-threonine + AMP  (cytosol)
   Genes: (bin_004_contig1_408780_409178_+) or (bin_004_contig1_409190_409579_+)

160. Inosine ribohydrolase (INOSINE-NUCLEOSIDASE-RXN)
   inosine + H2O => D-ribofuranose + hypoxanthine  (cytosol)

161. RXN-14882
   aldehydo-D-ribose <=> D-ribofuranose  (cytosol)

162. ATP:D-ribose 5-phosphotransferase (RIBOKIN-RXN)
   D-ribofuranose + ATP => D-ribofuranose 5-phosphate + ADP + H+  (cytosol)
   Genes: bin_004_contig4_59487_60440_-